A KEGG organism pathway
Organism: Leptolyngbya sp. IPPAS B-1204 (Prokaryotes > Bacteria > Cyanobacteriota > Leptolyngbya)
Genes are placed on KEGG's reference pathway by orthology. The organism may not use every step.
Only part of this genome's gene assignments is listed here.

## Reaction sequence 1 (genes listed for only part of it)
Step 1: AMP => IMP. Reaction R00181.
Step 2: IMP => Inosine. IMP + H2O <=> Inosine + Orthophosphate (R01126, EC 3.1.3.5). Catalysed by 5'/3'-nucleotidase: surE (EDM05_018465), surE (EDM05_053935).
Step 3: From the substrate of step 1: AMP => Adenosine. AMP + H2O <=> Adenosine + Orthophosphate (R00183, EC 3.1.3.5). Catalysed by 5'/3'-nucleotidase: surE.
Step 4: Adenosine => Inosine. Adenosine + H2O <=> Inosine + Ammonia (R01560, EC 3.5.4.4). Catalysed by purine-nucleoside/S-methyl-5'-thioadenosine phosphorylase / adenosine deaminase: pgeF (EDM05_59195).
Step 5: Inosine <=> Hypoxanthine. Inosine + Orthophosphate <=> Hypoxanthine + alpha-D-Ribose 1-phosphate (R01863, EC 2.4.2.1). Catalysed by purine-nucleoside/S-methyl-5'-thioadenosine phosphorylase / adenosine deaminase: pgeF.
Step 6: Hypoxanthine => Xanthine. Reaction R01768 or R01769.
Step 7: Xanthine => Urate. Reaction R02103 or R02107.

## Reaction sequence 2 (genes listed for only part of it)
Step 1: IMP => Xanthosine 5'-phosphate. Reaction R01130.
Step 2: Xanthosine 5'-phosphate => GMP. ATP + Xanthosine 5'-phosphate + Ammonia <=> AMP + Diphosphate + GMP (R01230, EC 6.3.5.2). Catalysed by GMP synthase (glutamine-hydrolysing): guaA (EDM05_049400). Alternatively: ATP + Xanthosine 5'-phosphate + L-Glutamine + H2O <=> AMP + Diphosphate + GMP + L-Glutamate (R01231, EC 6.3.5.2). Catalysed by GMP synthase (glutamine-hydrolysing): guaA.
Step 3: GMP <=> GDP. Reaction R00332.
Step 4: GDP <=> GTP. ATP + GDP <=> ADP + GTP (R00330, EC 2.7.4.6). Catalysed by nucleoside-diphosphate kinase: ndk (EDM05_042965).

## Reaction sequence 3 (genes listed for only part of it)
Step 1: IMP => N6-(1,2-Dicarboxyethyl)-AMP. Reaction R01135.
Step 2: N6-(1,2-Dicarboxyethyl)-AMP => AMP. N6-(1,2-Dicarboxyethyl)-AMP <=> Fumarate + AMP (R01083, EC 4.3.2.2). Catalysed by adenylosuccinate lyase: purB (EDM05_63325).
Step 3: AMP <=> ADP. Reaction R00127 or R00333.
Step 4: ADP <=> ATP. ATP + NDP <=> ADP + Nucleoside triphosphate (R00331, EC 2.7.4.6). Catalysed by nucleoside-diphosphate kinase: ndk.

## Reaction sequence 4 (genes listed for only part of it)
Step 1: GMP => Guanosine. GMP + H2O <=> Guanosine + Orthophosphate (R01227, EC 3.1.3.5). Catalysed by 5'/3'-nucleotidase: surE.
Step 2: Guanosine <=> Guanine. Guanosine + Orthophosphate <=> Guanine + alpha-D-Ribose 1-phosphate (R02147, EC 2.4.2.1). Catalysed by purine-nucleoside/S-methyl-5'-thioadenosine phosphorylase / adenosine deaminase: pgeF.
Step 3: Guanine => Xanthine. Reaction R01676.
Step 4: Xanthine => Urate. Reaction R02103 or R02107.

## Further reactions
* 5-Phospho-alpha-D-ribose 1-diphosphate + L-Glutamine => 5-Phosphoribosylamine. 5-Phosphoribosylamine + Diphosphate + L-Glutamate <=> L-Glutamine + 5-Phospho-alpha-D-ribose 1-diphosphate + H2O (R01072, EC 2.4.2.14). Catalysed by amidophosphoribosyltransferase: purF (EDM05_65660).
* 5'-Phosphoribosyl-N-formylglycinamide => 2-(Formamido)-N1-(5'-phosphoribosyl)acetamidine. ATP + 5'-Phosphoribosyl-N-formylglycinamide + L-Glutamine + H2O <=> ADP + Orthophosphate + 2-(Formamido)-N1-(5'-phosphoribosyl)acetamidine + L-Glutamate (R04463, EC 6.3.5.3). Catalysed by phosphoribosylformylglycinamidine synthase subunit PurS: purS (EDM05_048170); phosphoribosylformylglycinamidine synthase subunit PurQ / glutaminase: purQ (EDM05_045880).
* 2-(Formamido)-N1-(5'-phosphoribosyl)acetamidine => Aminoimidazole ribotide. ATP + 2-(Formamido)-N1-(5'-phosphoribosyl)acetamidine <=> ADP + Orthophosphate + Aminoimidazole ribotide (R04208, EC 6.3.3.1). Catalysed by phosphoribosylformylglycinamidine cyclo-ligase: purM (EDM05_005385).
* 5-Carboxyamino-1-(5-phospho-D-ribosyl)imidazole <=> 1-(5-Phospho-D-ribosyl)-5-amino-4-imidazolecarboxylate (R07405, EC 5.4.99.18). Catalysed by 5-(carboxyamino)imidazole ribonucleotide mutase: purE (EDM05_053840).
* 1-(5-Phospho-D-ribosyl)-5-amino-4-imidazolecarboxylate <=> 1-(5'-Phosphoribosyl)-5-amino-4-(N-succinocarboxamide)-imidazole. ATP + 1-(5-Phospho-D-ribosyl)-5-amino-4-imidazolecarboxylate + L-Aspartate <=> ADP + Orthophosphate + 1-(5'-Phosphoribosyl)-5-amino-4-(N-succinocarboxamide)-imidazole (R04591, EC 6.3.2.6). Catalysed by phosphoribosylaminoimidazole-succinocarboxamide synthase: purC (EDM05_054020).
* 1-(5'-Phosphoribosyl)-5-amino-4-(N-succinocarboxamide)-imidazole <=> 1-(5'-Phosphoribosyl)-5-amino-4-imidazolecarboxamide. 1-(5'-Phosphoribosyl)-5-amino-4-(N-succinocarboxamide)-imidazole <=> Fumarate + 1-(5'-Phosphoribosyl)-5-amino-4-imidazolecarboxamide (R04559, EC 4.3.2.2). Catalysed by adenylosuccinate lyase: purB.
* (S)-Allantoin <=> Allantoate. (S)-Allantoin + H2O <=> Allantoate (R02425, EC 3.5.2.5). Catalysed by allantoinase: puuE (EDM05_028525).
* 1-(5'-Phosphoribosyl)-5-amino-4-imidazolecarboxamide <=> 5-Amino-4-imidazolecarboxyamide. 1-(5'-Phosphoribosyl)-5-amino-4-imidazolecarboxamide + Diphosphate <=> 5-Amino-4-imidazolecarboxyamide + 5-Phospho-alpha-D-ribose 1-diphosphate (R04378, EC 2.4.2.7). Catalysed by adenine phosphoribosyltransferase: EDM05_000995.
* dADP <=> dATP. ATP + dADP <=> ADP + dATP (R01137, EC 2.7.4.6). Catalysed by nucleoside-diphosphate kinase: ndk.
* dAMP <=> Deoxyadenosine. dAMP + H2O <=> Deoxyadenosine + Orthophosphate (R02088, EC 3.1.3.5). Catalysed by 5'/3'-nucleotidase: surE.
* AMP <=> Adenine. AMP + Diphosphate <=> Adenine + 5-Phospho-alpha-D-ribose 1-diphosphate (R00190, EC 2.4.2.7). Catalysed by adenine phosphoribosyltransferase: EDM05_000995.
* Adenosine <=> Adenine. Adenosine + Orthophosphate <=> Adenine + alpha-D-Ribose 1-phosphate (R01561, EC 2.4.2.1). Catalysed by purine-nucleoside/S-methyl-5'-thioadenosine phosphorylase / adenosine deaminase: pgeF.
* Xanthosine 5'-phosphate => Xanthosine. Xanthosine 5'-phosphate + H2O <=> Xanthosine + Orthophosphate (R02719, EC 3.1.3.5). Catalysed by 5'/3'-nucleotidase: surE.
* (S)-Allantoin <=> (R)(-)-Allantoin (R03925, EC 5.1.99.3). Catalysed by allantoin racemase: EDM05_020245.
* Urea => HCO3- + Ammonia. Urea + 2 H2O <=> HCO3- + 2 Ammonia (R13420, EC 3.5.1.5). Catalysed by urease subunit alpha: ureC (EDM05_032570); urease subunit gamma: ureA (EDM05_018185).
* ATP => 3',5'-Cyclic AMP. ATP <=> 3',5'-Cyclic AMP + Diphosphate (R00089, EC 4.6.1.1). Catalysed by adenylate cyclase: EDM05_67070.
* 3',5'-Cyclic AMP => AMP. 3',5'-Cyclic AMP + H2O <=> AMP (R00191, EC 3.1.4.53). Catalysed by 3',5'-cyclic-AMP phosphodiesterase: cpdA (EDM05_005395).
* dGDP <=> dGTP. ATP + dGDP <=> ADP + dGTP (R01857, EC 2.7.4.6). Catalysed by nucleoside-diphosphate kinase: ndk.
* dGMP <=> Deoxyguanosine. dGMP + H2O <=> Deoxyguanosine + Orthophosphate (R01968, EC 3.1.3.5). Catalysed by 5'/3'-nucleotidase: surE.
* N6-Succino-2-amino-2'-deoxyadenylate => dZMP. N6-Succino-2-amino-2'-deoxyadenylate <=> dZMP + Fumarate (R12851, EC 4.3.2.2). Catalysed by adenylosuccinate lyase: purB.
* dZDP => dZTP. dZDP + ATP <=> dZTP + ADP (R12853, EC 2.7.4.6). Catalysed by nucleoside-diphosphate kinase: ndk.
* GTP => Guanosine 3'-diphosphate 5'-triphosphate. ATP + GTP <=> AMP + Guanosine 3'-diphosphate 5'-triphosphate (R00429, EC 2.7.6.5). Catalysed by GTP diphosphokinase / guanosine-3',5'-bis(diphosphate) 3'-diphosphatase: EDM05_041340.
* Guanosine 3',5'-bis(diphosphate) <=> GDP. Guanosine 3',5'-bis(diphosphate) + H2O <=> GDP + Diphosphate (R00336, EC 3.1.7.2). Catalysed by GTP diphosphokinase / guanosine-3',5'-bis(diphosphate) 3'-diphosphatase: EDM05_041340.
* GTP => 3',5'-Cyclic GMP. GTP <=> 3',5'-Cyclic GMP + Diphosphate (R00434, EC 4.6.1.1). Catalysed by adenylate cyclase: EDM05_67070.
* IDP <=> ITP. ATP + IDP <=> ADP + ITP (R00722, EC 2.7.4.6). Catalysed by nucleoside-diphosphate kinase: ndk.
* ADP-ribose => D-Ribose 5-phosphate. ADP-ribose + H2O <=> AMP + D-Ribose 5-phosphate (R01054, EC 3.6.1.13, 3.6.1.-). Catalysed by ADP-ribose diphosphatase: EDM05_048790.
* alpha-D-Ribose 1-phosphate <=> D-Ribose 5-phosphate (R01057, EC 5.4.2.2). Catalysed by phosphoglucomutase: pgm (EDM05_66700).
* dIDP <=> dITP. ATP + dIDP <=> ADP + dITP (R03530, EC 2.7.4.6). Catalysed by nucleoside-diphosphate kinase: ndk.
* 3'-AMP => Adenosine. 3'-AMP + H2O <=> Adenosine + Orthophosphate (R01562, EC 3.1.3.6). Catalysed by 5'/3'-nucleotidase: surE.
* Guanosine 3'-phosphate => Guanosine. Guanosine 3'-phosphate + H2O <=> Guanosine + Orthophosphate (R02148, EC 3.1.3.6). Catalysed by 5'/3'-nucleotidase: surE.

This pathway is Purine metabolism - Leptolyngbya sp. IPPAS B-1204.
KEGG pathway lepi00230
Class: Metabolism > Nucleotide metabolism
